BR_RA (itsamit/BovineGut): Glycerophospholipid metabolism
Organism: an organism or community that the file does not name
14 reactions and 13 genes.
The model file names no subsystems; reactions are grouped by the subsystem or pathway that their identifiers have in BiGG, VMH, KEGG or MetaCyc, so a group may be only a fragment of its pathway.

- Glycerophosphocholine + H2O → Choline + H+ + Glycerol-3-phosphate in the c0br. sn-Glycero-3-phosphocholine glycerophosphohydrolase (EC 3.1.4.2, 3.1.4.46), encoded by fig|6666666.1104739.peg.1058.
- NADP + Glycerol-3-phosphate ⇌ NADPH + H+ + Glycerone-phosphate in the c0br. sn-Glycerol-3-phosphate:NADP+ 2-oxidoreductase (EC 1.1.1.94), encoded by fig|6666666.1104739.peg.1608 or fig|6666666.1104739.peg.1608.
- NAD + Glycerol-3-phosphate ⇌ NADH + H+ + Glycerone-phosphate in the c0br. sn-Glycerol-3-phosphate:NAD+ 2-oxidoreductase (EC 1.1.1.8, 1.1.1.94), encoded by fig|6666666.1104739.peg.1608 or fig|6666666.1104739.peg.1608.
- Acyl-CoA + Glycerone-phosphate ⇌ Acylglycerone phosphate + CoA in the c0br. Acyl-CoA:glycerone-phosphate O-acyltransferase (EC 2.3.1.42), encoded by fig|6666666.1104739.peg.1406.
- H2O + Glycerophosphoethanolamine ⇌ H+ + Glycerol-3-phosphate + Aminoethanol in the c0br. sn-Glycero-3-phosphoethanolamine glycerophosphohydrolase (EC 3.1.4.2, 3.1.4.46), encoded by fig|6666666.1104739.peg.1058.
- Aminoethanol ⇌ Acetaldehyde + NH3 in the c0br. ethanolamine ammonia lyase acetaldehyde forming (EC 4.3.1.7), encoded by fig|6666666.1104739.peg.818.
- Phosphoethanolamine + CTP ⇌ PPi + CDPethanolamine in the c0br. CTP:ethanolamine-phosphate cytidylyltransferase (EC 2.7.7.14), encoded by fig|6666666.1104739.peg.341.
- Aminoethanol → Acetaldehyde + NH3 in the c0ra. ethanolamine ammonia lyase acetaldehyde forming (EC 4.3.1.7), encoded by fig|6666666.1104744.peg.3177.
- NADP + Glycerol-3-phosphate ⇌ NADPH + H+ + Glycerone-phosphate in the c0ra. sn-Glycerol-3-phosphate:NADP+ 2-oxidoreductase (EC 1.1.1.94), encoded by fig|6666666.1104744.peg.2302 or fig|6666666.1104744.peg.2302.
- NAD + Glycerol-3-phosphate ⇌ NADH + H+ + Glycerone-phosphate in the c0ra. sn-Glycerol-3-phosphate:NAD+ 2-oxidoreductase (EC 1.1.1.8, 1.1.1.94), encoded by fig|6666666.1104744.peg.2302 or fig|6666666.1104744.peg.2302.
- Acyl-CoA + Glycerone-phosphate ⇌ Acylglycerone phosphate + CoA in the c0ra. Acyl-CoA:glycerone-phosphate O-acyltransferase (EC 2.3.1.42), encoded by fig|6666666.1104744.peg.2621 or fig|6666666.1104744.peg.2208.
- FAD + H+ + Glycerol-3-phosphate ⇌ FADH2 + Glycerone-phosphate in the c0ra. sn-Glycerol-3-phosphate:(acceptor) 2-oxidoreductase (EC 1.1.5.3, 1.1.99.5), encoded by fig|6666666.1104744.peg.4062.
- Phosphoethanolamine + CTP ⇌ PPi + CDPethanolamine in the c0ra. CTP:ethanolamine-phosphate cytidylyltransferase (EC 2.7.7.14), encoded by fig|6666666.1104744.peg.3345.
- CTP + Glycerol-3-phosphate ⇌ CDPglycerol + PPi in the c0ra. CTP:sn-glycerol-3-phosphate cytidylyltransferase (EC 2.7.7.39), encoded by fig|6666666.1104744.peg.3902 or fig|6666666.1104744.peg.895.

Genes: fig|6666666.1104739.peg.818, fig|6666666.1104739.peg.1608, fig|6666666.1104739.peg.1058, fig|6666666.1104739.peg.341, fig|6666666.1104739.peg.1406, fig|6666666.1104744.peg.3177, fig|6666666.1104744.peg.2302, fig|6666666.1104744.peg.3345, fig|6666666.1104744.peg.2621, fig|6666666.1104744.peg.2208, fig|6666666.1104744.peg.4062, fig|6666666.1104744.peg.3902, fig|6666666.1104744.peg.895